One subsystem of lane122s000536_megahit (franciscozorrilla/soil_auxo), a genome-scale metabolic model of an organism or community that the file does not name: 16 reactions and 5 genes.
The model file names no subsystems; reactions are grouped by the subsystem or pathway that their identifiers have in BiGG, VMH, KEGG or MetaCyc, so a group may be only a fragment of its pathway.

- L-Arginine + H2O → L Ornithine + Urea in the cytosol. Arginase (EC 3.5.3.1), no gene assigned.
- N2-Acetyl-L-ornithine + L-Glutamate ⇌ N-Acetyl-L-glutamate + L Ornithine in the cytosol. Ornithine transacetylase (EC 2.3.1.35), no gene assigned.
- (R)-2,3-Dihydroxy-3-methylpentanoate → R 2 Oxo 3 methylpentanoate + H2O in the cytosol. Dihydroxy acid dehydratase  2 3 dihydroxy 3 methylpentanoate, encoded by k141_159_flag_1_multi_194_9484_len_90292_5.
- H2O + L-Isoleucine + Nicotinamide adenine dinucleotide ⇌ R 2 Oxo 3 methylpentanoate + H+ + Nicotinamide adenine dinucleotide - reduced + Ammonium in the cytosol. Isoleucine dehydrogenase (EC 1.4.1.20, 1.4.1.9), no gene assigned.
- N-Formimidoyl-L-glutamate + H2O → Formamide + L-Glutamate in the cytosol. Formimidoylglutamase (EC 3.5.3.8), no gene assigned.
- L-Glutamate + 3-(Imidazol-4-yl)-2-oxopropyl phosphate ⇌ 2-Oxoglutarate + L-Histidinol phosphate in the cytosol. Histidinol phosphate transaminase (EC 2.6.1.9), encoded by k141_191_flag_0_multi_187_9904_len_467785_128.
- Reduced glutathione + H2O ⇌ Cys Gly + L-Glutamate in the extracellular space. Gamma glutamyltransferase (EC 3.4.19.13), encoded by k141_187_flag_1_multi_179_9925_len_288454_226.
- H2O + S 3 Hydroxyisobutyryl CoA C25H38N7O18P3S → 3-Hydroxy-2-methylpropanoate + Coenzyme A + 2 H+ in the cytosol. 3 hydroxyisobutyryl CoA hydrolase (EC 3.1.2.4), no gene assigned.
- L-Glutamine + 5-[(5-phospho-1-deoxyribulos-1-ylamino)methylideneamino]-1-(5-phosphoribosyl)imidazole-4-carboxamide → 5-Amino-1-(5-Phospho-D-ribosyl)imidazole-4-carboxamide + D-erythro-1-(Imidazol-4-yl)glycerol 3-phosphate + L-Glutamate + H+ in the cytosol. Imidazole glycerol 3 phosphate synthase (EC 2.4.2.-, 4.1.3.-), no gene assigned.
- H2O + 1-(5-Phosphoribosyl)-AMP → 1-(5-Phosphoribosyl)-5-[(5-phosphoribosylamino)methylideneamino]imidazole-4-carboxamide in the cytosol. Phosphoribosyl AMP cyclohydrolase (EC 3.5.4.19), no gene assigned.
- H2O + S-Ribosyl-L-homocysteine → L-Homocysteine + D-Ribose in the cytosol. 5 deoxyribos 5 ylhomocysteinase (EC 4.4.1.21), no gene assigned.
- L-Cysteate + H+ → CO2 + Taurine in the cytosol. Sulfinoalanine decarboxylase (EC 4.1.1.15, 4.1.1.29), no gene assigned.
- L methionine R oxide + Reduced thioredoxin → H2O + L-Methionine + Oxidized thioredoxin in the cytosol. L methionine R oxide reductase  trdrd, encoded by k141_188_flag_1_multi_179_9914_len_248736_11.
- Hydrogen peroxide + L-Methionine → H2O + L methionine R oxide in the cytosol. L methionine R oxide  H2O2, encoded by k141_188_flag_1_multi_179_9914_len_248736_11.
- Hydrogen peroxide + L-Methionine → H2O + L Methionine S oxide in the cytosol. L methionine S oxide reductase  H2O2, encoded by k141_161_flag_1_multi_182_0000_len_291329_247.
- L Methionine S oxide + Reduced thioredoxin → H2O + L-Methionine + Oxidized thioredoxin in the cytosol. L methionine S oxide reductase  trdrd (EC 1.8.4.13, 1.8.4.14), encoded by k141_161_flag_1_multi_182_0000_len_291329_247.

Subsystem: Amino acids and related molecules